Alternate Carbon Metabolism in an organism or community that the file does not name
Subsystem of 598 (SBRG/Pseudomonas_putida_GEMs), a genome-scale metabolic model of an organism or community that the file does not name. It holds 97 reactions and 134 genes.
The model file names no subsystems; reactions are grouped by the subsystem or pathway that their identifiers have in BiGG, VMH, KEGG or MetaCyc, so a group may be only a fragment of its pathway.

1. arabinose 5 phosphate isomerase (A5PISO), EC 5.3.1.13
   D-Ribulose 5-phosphate <=> D-Arabinose 5-phosphate  (cytosol)
   Genes: PP_1806 or 12633_00987

2. adenosine hydrolase (ADNUC), EC 3.2.2.8
   Adenosine + H2O => Adenine + D-Ribose  (cytosol)
   Genes: Nuh

3. ribokinase (RBK), EC 2.7.1.15
   ATP + D-Ribose => ADP + H+ + Alpha-D-Ribose 5-phosphate  (cytosol)
   Genes: 12633_03447

4. phosphopentomutase (PPM), EC 5.4.2.7
   Alpha-D-Ribose 1-phosphate <=> Alpha-D-Ribose 5-phosphate  (cytosol)
   Genes: cpsG or algC

5. alcohol dehydrogenase glycerol (ALCD19), EC 1.1.1.1
   D-Glyceraldehyde + H+ + Nicotinamide adenine dinucleotide - reduced <=> Glycerol + Nicotinamide adenine dinucleotide  (cytosol)
   Genes: PP_0545 or PP_2694 or PP_1616

6. glycerol kinase (GLYK), EC 2.7.1.30
   ATP + Glycerol => ADP + Glycerol 3-phosphate + H+  (cytosol)
   Genes: 12633_04352

7. glycerol 3 phosphate dehydrogenase NADP (G3PD2), EC 1.1.1.94
   Glycerol 3-phosphate + Nicotinamide adenine dinucleotide phosphate <=> Dihydroxyacetone phosphate + H+ + Nicotinamide adenine dinucleotide phosphate - reduced  (cytosol)
   Genes: PP_4169

8. Tagatose-bisphosphate aldolase (TGBPA), EC 4.1.2.40
   D-Tagatose 1,6-biphosphate <=> Dihydroxyacetone phosphate + Glyceraldehyde 3-phosphate  (cytosol)
   Genes: None and None

9. L-fuculose 1-phosphate aldolase (FCLPA), EC 4.1.2.17
   L-Fuculose 1-phosphate <=> Dihydroxyacetone phosphate + L-Lactaldehyde  (cytosol)
   Genes: ygbL or fucA

10. lactaldehyde dehydrogenase (LCADi), EC 1.2.1.21
   H2O + L-Lactaldehyde + Nicotinamide adenine dinucleotide => 2 H+ + L-Lactate + Nicotinamide adenine dinucleotide - reduced  (cytosol)
   Genes: PP_0545 or PP_2694

11. Glycerol-3-phosphatase (G3PT), EC 3.1.3.2, 3.1.3.21
   Glycerol 3-phosphate + H2O => Glycerol + Phosphate  (cytosol)
   Genes: ybiV or umpH

12. aldehyde dehydrogenase phenylacetaldehyde NAD (ALDD19xr), EC 1.2.1.39
   H2O + Nicotinamide adenine dinucleotide + Phenylacetaldehyde => 2 H+ + Nicotinamide adenine dinucleotide - reduced + Phenylacetic acid  (cytosol)
   Genes: PP_2680 or 12633_02959

13. phenylacetate CoA ligase (PACCOAL), EC 6.2.1.30
   ATP + Coenzyme A + Phenylacetic acid => AMP + Phenylacetyl-CoA + Diphosphate  (cytosol)
   Genes: a598_2479

14. Ring 1,2-phenylacetyl-CoA epoxidase (NADPH) (PACCOAE)
   H+ + Nicotinamide adenine dinucleotide phosphate - reduced + O2 + Phenylacetyl-CoA => H2O + Nicotinamide adenine dinucleotide phosphate + Ring 1,2-epoxyphenylacetyl-CoA  (cytosol)
   Genes: paaA and paaB and paaC and paaD and paaE

15. ring 1 2 epoxyphenylacetyl CoA isomerase oxepin CoA forming (REPHACCOAI)
   Ring 1,2-epoxyphenylacetyl-CoA <=> 2-oxepin-2(3H)-ylideneacetyl-CoA  (cytosol)
   Genes: paaG

16. oxepin CoA hydrolase 3 oxo 5 6 dehydrosuberyl CoA semialdehyde dehydrogenase NADP (OXCOAHDH)
   2-oxepin-2(3H)-ylideneacetyl-CoA + 2 H2O + Nicotinamide adenine dinucleotide phosphate => 3-oxo-5,6-dehydrosuberyl-CoA + 2 H+ + Nicotinamide adenine dinucleotide phosphate - reduced  (cytosol)
   Genes: a598_2740

17. 3-oxo-5,6-dehydrosuberyl-CoA thiolase (OXDHCOAT), EC 2.3.1.223
   3-oxo-5,6-dehydrosuberyl-CoA + Coenzyme A => 2,3-dehydroadipyl-CoA + Acetyl-CoA  (cytosol)
   Genes: paaJ and paaI

18. 2 3 dehydroadipyl CoA hydratase (DHACOAH), EC 4.2.1.17
   2,3-dehydroadipyl-CoA + H2O <=> (3S)-3-Hydroxyadipyl-CoA  (cytosol)
   Genes: paaF

19. 3 hydroxyadipyl CoA dehydrogenase NAD (HADPCOADH3), EC 1.1.1.157, 1.1.1.35
   (3S)-3-Hydroxyadipyl-CoA + Nicotinamide adenine dinucleotide <=> H+ + Nicotinamide adenine dinucleotide - reduced + 3-Oxoadipyl-CoA  (cytosol)
   Genes: paaH

20. Acetyl-CoA:butyrate-CoA transferase (BUTCT), EC 2.8.3.8
   Acetyl-CoA + Butyrate (n-C4:0) => Acetate + Butanoyl-CoA  (cytosol)
   Genes: atoA and atoD

21. aldehyde dehydrogenase propanal NADP (ALDD3y)
   H2O + Nicotinamide adenine dinucleotide phosphate + Propanal => 2 H+ + Nicotinamide adenine dinucleotide phosphate - reduced + Propionate (n-C3:0)  (cytosol)

22. aldehyde dehydrogenase butanal NAD (ALDD4)
   Butanal + H2O + Nicotinamide adenine dinucleotide => Butyrate (n-C4:0) + 2 H+ + Nicotinamide adenine dinucleotide - reduced  (cytosol)

23. allantoate amidohydrolase (ALLTAMH), EC 3.5.3.9
   Allantoate + 2 H2O + 2 H+ => CO2 + 2 Ammonium + (-)-Ureidoglycolate  (cytosol)
   Genes: PP_4034

24. Cytidine hydrolase (CYTDH), EC 3.2.2.8
   Cytidine + H2O => Cytosine + D-Ribose  (cytosol)
   Genes: Nuh

25. 2 dehydro 3 deoxygluconokinase (DDGLK), EC 2.7.1.45
   2-Dehydro-3-deoxy-D-gluconate + ATP => 2-Dehydro-3-deoxy-D-gluconate 6-phosphate + ADP + H+  (cytosol)
   Genes: 12633_02589

26. fructose 1 phosphate kinase (FRUK), EC 2.7.1.56
   ATP + D-Fructose 1-phosphate => ADP + D-Fructose 1,6-bisphosphate + H+  (cytosol)
   Genes: PP_0794

27. glycerol 2 phosphate phosphatase (G2PP), EC 3.1.3.19
   Glycerol 2-phosphate + H2O => Glycerol + Phosphate  (cytosol)
   Genes: PP_0838

28. galactarate dehydratase (GALCTD), EC 4.2.1.42
   D-Galactarate => 5-Dehydro-4-deoxy-D-glucarate + H2O  (cytosol)
   Genes: 12633_02375 or 12633_02716 or 12633_03130

29. gamma glutamyl gamma aminobutyric acid hydrolase (GGGABAH), EC 3.5.1.94
   Gamma-glutamyl-gamma aminobutyric acid + H2O => 4-Aminobutanoate + L-Glutamate  (cytosol)
   Genes: 12633_01711 or 12633_03127 or 12633_05412

30. gamma glutamyl putrescine synthase (GGPTRCS), EC 6.3.1.11
   ATP + L-Glutamate + Putrescine => ADP + Gamma-glutamyl-putrescine + H+ + Phosphate  (cytosol)
   Genes: PP_4399 or PP_4547 or PP_5183 or 12633_01710 or 12633_02834 or 12633_05309 or 12633_05413

31. gamma glutamyl putrescine oxidase (GGPTRCO)
   Gamma-glutamyl-putrescine + H2O + O2 => Gamma-glutamyl-gamma-butyraldehyde + Hydrogen peroxide + Ammonium  (cytosol)
   Genes: PP_4020 or 12633_04145 or 12633_05375 or 12633_05391 or 12633_02836 or 12633_03300 or 12633_03305 or 12633_03484 or 12633_04092

32. glucarate dehydratase (GLCRD), EC 4.2.1.40
   D-Glucarate => 5-Dehydro-4-deoxy-D-glucarate + H2O  (cytosol)
   Genes: 12633_04794

33. gluconokinase (GNK), EC 2.7.1.12
   ATP + D-Gluconate => 6-Phospho-D-gluconate + ADP + H+  (cytosol)
   Genes: gnuK

34. hydroxypyruvate isomerase (HPYRI), EC 5.3.1.22
   Hydroxypyruvate <=> 2-Hydroxy-3-oxopropanoate  (cytosol)
   Genes: 12633_03888

35. mannose 6 phosphate isomerase (MAN6PI), EC 5.3.1.8
   D-Mannose 6-phosphate <=> D-Fructose 6-phosphate  (cytosol)
   Genes: PP_1277

36. Allulose 6-phosphate epimerase (ALLULPE), EC 5.1.3, 5.1.3.-
   Allulose 6-phosphate <=> D-Fructose 6-phosphate  (cytosol)
   Genes: alsE

37. Mannitol-1-phosphate 5-dehydrogenase (M1PD), EC 1.1.1.17
   D-Mannitol 1-phosphate + Nicotinamide adenine dinucleotide <=> D-Fructose 6-phosphate + H+ + Nicotinamide adenine dinucleotide - reduced  (cytosol)
   Genes: mtlD

38. Sorbitol-6-phosphate dehydrogenase (SBTPD), EC 1.1.1.140
   Nicotinamide adenine dinucleotide + D-Sorbitol 6-phosphate <=> D-Fructose 6-phosphate + H+ + Nicotinamide adenine dinucleotide - reduced  (cytosol)
   Genes: srlD

39. 3 Methylbutanoyl CoA acceptor 2 3 oxidoreductase (MBCOAi), EC 1.3.99.10
   Flavin adenine dinucleotide oxidized + Isovaleryl-CoA => 3-Methylbut-2-enoyl-CoA + Flavin adenine dinucleotide reduced  (cytosol)
   Genes: PP_4064

40. maltooligosyltrehalose synthase maltotetraose (MOTS1)
   Maltotetraose => Maltosyltrehalose  (cytosol)
   Genes: PP_4053

41. maltooligosyltrehalose trehalohydrolase maltosyltrehalose (MOTH1)
   H2O + Maltosyltrehalose => Maltose + Trehalose  (cytosol)
   Genes: PP_4051

42. maltose trehalose isomerase (MTI), EC 5.4.99.6
   Trehalose <=> Maltose  (cytosol)
   Genes: PP_4059 or PP_2918

43. Phosphoglycolate phosphatase (PGLYCP), EC 3.1.3.18
   2-Phosphoglycolate + H2O => Glycolate + Phosphate  (cytosol)
   Genes: 12633_01334

44. Glycolate oxidase (GLYCTO2)
   Glycolate + Ubiquinone-8 => Glyoxylate + Ubiquinol-8  (cytosol)
   Genes: 12633_03674

45. Glycolate oxidase (GLYCTO3)
   Glycolate + Menaquinone 8 => Glyoxylate + Menaquinol 8  (cytosol)
   Genes: 12633_04151

46. Glycolate oxidase (GLYCTO4)
   2-Demethylmenaquinone 8 + Glycolate => 2-Demethylmenaquinol 8 + Glyoxylate  (cytosol)
   Genes: 12633_03390

47. Phosphate acetyltransferase (PTA2), EC 2.3.1.222, 2.3.1.8
   Phosphate + Propanoyl-CoA => Coenzyme A + Propanoyl phosphate  (cytosol)
   Genes: PP_0774

48. ribose 1 phosphokinase (R1PK)
   ATP + Alpha-D-Ribose 1-phosphate => ADP + H+ + D-Ribose 1,5-bisphosphate  (cytosol)

49. ribose 1 5 bisphosphokinase (R15BPK), EC 2.7.4.23
   ATP + D-Ribose 1,5-bisphosphate => ADP + 5-Phospho-alpha-D-ribose 1-diphosphate  (cytosol)
   Genes: 12633_04005

50. Taurine dioxygenase (TAUDO), EC 1.14.11.17
   2-Oxoglutarate + O2 + Taurine => Aminoacetaldehyde + CO2 + H+ + Sulfite + Succinate  (cytosol)
   Genes: PP_0230 or PP_0169

51. methylisocitrate lyase (MCITL2), EC 4.1.3.30
   Methylisocitrate <=> Pyruvate + Succinate  (cytosol)
   Genes: PP_2334

52. Propanoyl CoA succinate CoA transferase (PPCSCT), EC 2.8.3.1
   Propanoyl-CoA + Succinate => Propionate (n-C3:0) + Succinyl-CoA  (cytosol)
   Genes: PP_0154

53. UDPglucose 4 epimerase (UDPG4E), EC 5.1.3.2
   UDPglucose <=> UDPgalactose  (cytosol)
   Genes: PP_3129 or PP_0551 or PP_1803

54. UDPglucose--hexose-1-phosphate uridylyltransferase (UGLT), EC 2.7.7.12
   Alpha-D-Galactose 1-phosphate + UDPglucose <=> D-Glucose 1-phosphate + UDPgalactose  (cytosol)
   Genes: galT

55. phosphoglucomutase (PGMT), EC 5.4.2.2
   D-Glucose 1-phosphate <=> D-Glucose 6-phosphate  (cytosol)
   Genes: PP_3578 or 12633_05404

56. Uridine hydrolase (URIH), EC 3.2.2.8
   H2O + Uridine => D-Ribose + Uracil  (cytosol)
   Genes: Nuh

57. acyl CoA dehydrogenase pentanoyl CoA (VCOAD), EC 1.3.99.2
   Flavin adenine dinucleotide oxidized + Pentanoyl-CoA <=> Flavin adenine dinucleotide reduced + Pent-2-enoyl-CoA  (cytosol)
   Genes: PP_1893 or PP_2216

58. 2-hydroxyethyldisulfide reductase (2HESR)
   2-hydroxyethyldisulfide + 2 Reduced glutathione => Oxidized glutathione + 2 Mercaptoethanol  (cytosol)
   Genes: PP_2933

59. Endopolygalacturonase  extracellular (EPGALURSe)
   H2O + Pectin => D-Galacturonate  (extracellular space)
   Genes: PGU1 Closed in the default model.

60. D Tagatose 1 phosphate kinase (TAG1PK)
   ATP + D-Tagatose-1-phosphate => ADP + H+ + D-Tagatose 1,6-biphosphate  (cytosol)
   Genes: PfkB or None

61. Tricarballylate oxidase (TCBO)
   Ubiquinone-8 + Tricarballylate => Cis-Aconitate + Ubiquinol-8  (cytosol)
   Genes: CitB and None

62. Propane-1,2-diol:NADP+ 1-oxidoreductase (PPDOy), EC 1.1.1
   H+ + D-Lactaldehyde + Nicotinamide adenine dinucleotide phosphate - reduced => (R)-Propane-1,2-diol + Nicotinamide adenine dinucleotide phosphate  (cytosol)
   Genes: yahK

63. N-Acetylneuraminate lyase (ACNML), EC 4.1.3.3
   N-Acetylneuraminate => N-Acetyl-D-mannosamine + Pyruvate  (cytosol)
   Genes: nanA

64. N-acetyl-D-mannosamine kinase (AMANK), EC 2.7.1.60
   N-Acetyl-D-mannosamine + ATP => N-Acetyl-D-mannosamine 6-phosphate + ADP + H+  (cytosol)
   Genes: nanK

65. N-acetylmannosamine 6-phosphate epimerase (AMANAPEr), EC 5.1.3.9
   N-Acetyl-D-mannosamine 6-phosphate <=> N-Acetyl-D-glucosamine 6-phosphate  (cytosol)
   Genes: nanE

66. N-acetylglucosamine-6-phosphate deacetylase (AGDC), EC 3.5.1.25
   N-Acetyl-D-glucosamine 6-phosphate + H2O => Acetate + D-Glucosamine 6-phosphate  (cytosol)
   Genes: nagA

67. Glucosamine-6-phosphate deaminase (G6PDA), EC 3.5.99.6
   D-Glucosamine 6-phosphate + H2O => D-Fructose 6-phosphate + Ammonium  (cytosol)
   Genes: nagB

68. Allose kinase (ALLK), EC 2.7.1.55
   D-Allose + ATP => ADP + D-Allose 6-phosphate + H+  (cytosol)
   Genes: alsK

69. Allose 6-phosphate isomerase (ALLPI), EC 5.3.1.6
   D-Allose 6-phosphate <=> Allulose 6-phosphate  (cytosol)
   Genes: rpiB

70. L-arabinose isomerase (ARAI), EC 5.3.1.4, 5.3.1.5
   L-Arabinose <=> L-Ribulose  (cytosol)
   Genes: araA

71. L-ribulokinase (L-ribulose) (RBK_L1), EC 2.7.1.16
   ATP + L-Ribulose => ADP + H+ + L-Ribulose 5-phosphate  (cytosol)
   Genes: araB

72. L-ribulose-phosphate 4-epimerase (RBP4E), EC 5.1.3.4
   L-Ribulose 5-phosphate <=> D-Xylulose 5-phosphate  (cytosol)
   Genes: araD or ulaF or sgbE

73. Dihydroxyacetone phosphotransferase (DHAPT), EC 2.7.1.121
   Dihydroxyacetone + Phosphoenolpyruvate => Dihydroxyacetone phosphate + Pyruvate  (cytosol)
   Genes: dhaK and dhaM and ptsI and ptsH and dhaL

74. L-fucose isomerase (FCI), EC 5.3.1.3
   L-Fucose <=> L-fuculose  (cytosol)
   Genes: fucI

75. L-fuculokinase (FCLK), EC 2.7.1.51
   ATP + L-fuculose => ADP + L-Fuculose 1-phosphate + H+  (cytosol)
   Genes: fucK

76. Galactokinase (GALKr), EC 2.7.1.6
   ATP + D-Galactose <=> ADP + Alpha-D-Galactose 1-phosphate + H+  (cytosol)
   Genes: galK

77. Galactitol-1-phosphate dehydrogenase (GLTPD), EC 1.1.1.251, 1.1.1.
   Galactitol 1-phosphate + Nicotinamide adenine dinucleotide <=> H+ + Nicotinamide adenine dinucleotide - reduced + D-Tagatose 6-phosphate  (cytosol)
   Genes: gatD

78. Phosphofructokinase (PFK_2), EC 2.7.1.11, 2.7.1.144, 2.7.1.56
   ATP + D-Tagatose 6-phosphate => ADP + H+ + D-Tagatose 1,6-biphosphate  (cytosol)
   Genes: pfkA

79. Lyxose isomerase (LYXI), EC 5.3.1.-
   L-Lyxose => L-Xylulose  (cytosol)
   Genes: rhaA Closed in the default model.

80. L-xylulokinase (XYLK2), EC 2.7.1.53
   ATP + L-Xylulose => ADP + H+ + L-Xylulose 5-phosphate  (cytosol)
   Genes: araB or lyxK

81. L-xylulose 5-phosphate 3-epimerase (X5PL3E), EC 5.-.-.-, 5.1.3.22
   L-Xylulose 5-phosphate => L-Ribulose 5-phosphate  (cytosol)
   Genes: ulaE or sgbU

82. Malate decarboxylating oxidoreductase (decarboxylating) (MALDDH), EC 1.1.1.83
   D-Malate + Nicotinamide adenine dinucleotide => CO2 + Nicotinamide adenine dinucleotide - reduced + Pyruvate  (cytosol)
   Genes: dmlA

83. 1-O-Methyl-Beta-D-glucuronidase (METGLCUR)
   H2O + 1-O-methyl-Beta-D-glucuronate => D-Glucuronate + Methanol  (cytosol)
   Genes: uidA

84. Alcohol dehydrogenase (methanol) (ALCD1), EC 1.1.1.244
   Methanol + Nicotinamide adenine dinucleotide => Formaldehyde + H+ + Nicotinamide adenine dinucleotide - reduced  (cytosol)
   Genes: 12633_02096

85. L(+)-tartrate dehydratase (TARTD), EC 4.2.1.32
   L-tartrate => H2O + Oxaloacetate  (cytosol)
   Genes: (ttdB and ttdA) or 12633_02049 or 12633_02048

86. 2 methylcitrate synthase (MCITS), EC 4.1.3.31
   H2O + Oxaloacetate + Propanoyl-CoA => 2-Methylcitrate + Coenzyme A + H+  (cytosol)
   Genes: PP_2335

87. 2 methylcitrate dehydratase (MCITD), EC 4.2.1.79
   2-Methylcitrate => Cis-2-Methylaconitate + H2O  (cytosol)
   Genes: prpD

88. 2 methylisocitrate dehydratase (MICITDr), EC 4.2.1.99
   Cis-2-Methylaconitate + H2O <=> Methylisocitrate  (cytosol)
   Genes: PP_2336

89. 2-hydroxy-6-ketonona-2,4-dienedioic acid hydrolase (HKNDDH), EC 3.7.1.14
   H2O + 2-Hydroxy-6-oxonona-2,4-diene-1,9-dioate => H+ + 2-Oxopent-4-enoate + Succinate  (cytosol)
   Genes: 12633_02653

90. 2 oxopent 4 enoate hydratase (OP4ENH), EC 4.2.1.80
   H2O + 2-Oxopent-4-enoate => 4-Hydroxy-2-oxopentanoate  (cytosol)
   Genes: pWW0_094

91. 4 hydroxy 2 oxopentanoate aldolase (HOPNTAL), EC 4.1.2, 4.1.2.n4, 4.1.3.39
   4-Hydroxy-2-oxopentanoate => Acetaldehyde + Pyruvate  (cytosol)
   Genes: pWW0_092

92. aldehyde dehydrogenase acetaldehyde NAD (ALDD2x), EC 1.2.1.3
   Acetaldehyde + H2O + Nicotinamide adenine dinucleotide => Acetate + 2 H+ + Nicotinamide adenine dinucleotide - reduced  (cytosol)
   Genes: PP_2589 or PP_0545 or PP_2694

93. Hydroxypyruvate reductase (NADH) (HPYRRx), EC 1.1.1.26, 1.1.1.29, 1.1.1.81
   H+ + Hydroxypyruvate + Nicotinamide adenine dinucleotide - reduced => (R)-Glycerate + Nicotinamide adenine dinucleotide  (cytosol)
   Genes: 12633_03890

94. Deoxyribokinase (DRBK), EC 2.7.1.15
   ATP + Deoxyribose => 2-Deoxy-D-ribose 5-phosphate + ADP + H+  (cytosol) Closed in the default model.

95. Deoxyribose-phosphate aldolase (DRPA), EC 4.1.2.4
   2-Deoxy-D-ribose 5-phosphate => Acetaldehyde + Glyceraldehyde 3-phosphate  (cytosol)

96. Xylose isomerase (XYLI1), EC 5.3.1.5
   D-Xylose => D-Xylulose  (cytosol) Closed in the default model.

97. Xylulokinase (XYLK), EC 2.7.1.17
   ATP + D-Xylulose => ADP + H+ + D-Xylulose 5-phosphate  (cytosol)

Genes: PP_1806, 12633_00987, Nuh, PP_0545, PP_2694, PP_1616, PP_2680, 12633_02959, PP_2589, PP_4034, 12633_02589, paaF, PP_0794, PP_0838, PP_4169, 12633_02375, 12633_02716, 12633_03130, 12633_01711, 12633_03127, 12633_05412, PP_4020, 12633_04145, 12633_05375, 12633_05391, 12633_02836, 12633_03300, 12633_03305, 12633_03484, 12633_04092, PP_4399, PP_4547, PP_5183, 12633_01710, 12633_02834, 12633_05309, 12633_05413, 12633_04794, 12633_04352, gnuK, paaH, pWW0_092, 12633_03888, PP_1277, PP_4064, prpD, PP_2334, PP_2335, PP_2336, PP_4051, PP_4053, PP_4059, PP_2918, pWW0_094, a598_2740, paaJ, paaI, paaA, paaB, paaC, paaD, paaE, a598_2479, 12633_01334, PP_3578, 12633_05404, PP_0154, PP_0774, 12633_04005, 12633_03447, paaG, PP_0230, PP_0169, PP_3129, PP_0551, PP_1803, PP_1893, PP_2216, PP_2933, PGU1, PfkB, None, CitB, yahK, nagA, nanE, nanA, nanK, alsK, rpiB, alsE, araA, araB, atoA, atoD, dhaK, dhaM, ptsI, ptsH, dhaL, fucI, fucK, ygbL, fucA, galK, galT, gatD, pfkA, nagB, ybiV, umpH, rhaA, lyxK, ulaE, sgbU, araD, ulaF, sgbE, dmlA, uidA, mtlD, srlD, ttdB, ttdA, 12633_02049, 12633_02048, 12633_03674, 12633_04151, 12633_03390, 12633_02096, 12633_02653, 12633_03890, cpsG, algC